One subsystem of SRR9220395.asm1 (Gibbons-Lab/2021_microbiome_course_data), a genome-scale metabolic model of an organism or community that the file does not name: 3 reactions and 6 genes.
The model file names no subsystems; reactions are grouped by the subsystem or pathway that their identifiers have in BiGG, VMH, KEGG or MetaCyc, so a group may be only a fragment of its pathway.

- D-Glyceraldehyde + H+ + NADPH <=> Glycerol + NADP+ in the cytosol. Alcohol dehydrogenase  glycerol  NADP (EC 1.1.1.2, 1.1.1.21, 1.1.1.372, 1.1.1.72), encoded by k141_109_11 or k141_161_30 or k141_203_117 or k141_68_25.
- ATP + Dihydroxyacetone => ADP + Dihydroxyacetone phosphate + H+ in the cytosol. Dihydroxyacetone kinase (EC 2.7.1.29), encoded by k141_109_46.
- D-Glyceraldehyde + H2O + NAD+ => (R)-Glycerate + 2 H+ + NADH in the cytosol. D-Glyceraldehyde dehydrogenase (EC 1.2.1.3), encoded by k141_182_20.

Subsystem: Glycerolipid metabolism